Sulfur cycle - Gardnerella vaginalis ATCC 14019
KEGG pathway gvg01320
Organism: Gardnerella vaginalis ATCC 14019 (Prokaryotes > Bacteria > Actinomycetota > Gardnerella)
Genes are placed on KEGG's reference pathway by orthology. The organism may not use every step.
Class: Pathway map

Reactions
- Hydrogen sulfide => L-Cysteine. O-Acetyl-L-serine + Hydrogen sulfide <=> L-Cysteine + Acetate (R00897, EC 2.5.1.47). Catalysed by cysteine synthase: cysK (HMPREF0421_21031).

Modules complete in this genome
- Cysteine biosynthesis, serine => cysteine (M00021)
